Brevundimonas-naejangsanensis (paromita98/RECONSTRUCTION-OF-GENOME-SCALE-METABOLIC-MODEL): L-leucine degradation I
Organism: Brevundimonas naejangsanensis
11 reactions and 13 genes.

1. L-Leucine:2-oxoglutarate aminotransferase, EC 2.6.1.42
   2-Oxoglutarate + L-Leucine <=> L-Glutamate + 4MOP  (cytosol)
   Genes: NZ_CP032707_1_335719_334853
   KEGG R01090; MetaNetX MNXR96229

2. L-Valine:2-oxoglutarate aminotransferase, EC 2.6.1.42
   2-Oxoglutarate + L-Valine <=> L-Glutamate + 3-Methyl-2-oxobutanoate  (cytosol)
   Genes: NZ_CP032707_1_335719_334853
   KEGG R01214; MetaNetX MNXR96230

3. L-Isoleucine:2-oxoglutarate aminotransferase, EC 2.6.1.42
   2-Oxoglutarate + L-Isoleucine <=> L-Glutamate + 3MOP  (cytosol)
   Genes: NZ_CP032707_1_335719_334853
   KEGG R02199; MetaNetX MNXR96228

4. (S)-3-methyl-2-oxopentanoate:NAD+ 2-oxidoreductase (CoA-methylbutanoylating), EC 1.2.1.25
   NAD + CoA + 3MOP => CO2 + NADH + 2-Methylbutyryl-CoA  (cytosol)
   Genes: NZ_CP032707_1_1406963_1405977 or NZ_CP032707_1_2656062_2655115
   MetaNetX MNXR102174

5. 3-methyl-2-oxobutanoate:NAD+ oxidoreductase (CoA-mehtylpropanoylating), EC 1.2.1.25
   NAD + CoA + 3-Methyl-2-oxobutanoate => CO2 + NADH + Isobutyryl-CoA  (cytosol)
   Genes: NZ_CP032707_1_1406963_1405977 or NZ_CP032707_1_2656062_2655115
   KEGG R01210; MetaNetX MNXR102173

6. 4-methyl-2-oxopentanoate:NAD+ oxidoreductase (CoA-mehtylpropanoylating), EC 1.2.1.25
   NAD + CoA + 4MOP => CO2 + NADH + Isovaleryl-CoA  (cytosol)
   Genes: NZ_CP032707_1_1406963_1405977 or NZ_CP032707_1_2656062_2655115
   KEGG R01651; MetaNetX MNXR102172

7. 3-Methylbutanoyl-CoA:(acceptor) 2,3-oxidoreductase, EC 1.3.8.4
   H+ + FAD + Isovaleryl-CoA => FADH2 + Dimethylacryloyl-CoA  (cytosol)
   Genes: NZ_CP032707_1_199496_200623 or NZ_CP032707_1_2055325_2054180 or NZ_CP032707_1_605418_606539
   KEGG R04095; MetaNetX MNXR95318

8. 3-Methylcrotonoyl-CoA:carbon-dioxide ligase (ADP-forming), EC 6.4.1.4
   ATP + H2CO3 + Dimethylacryloyl-CoA => Phosphate + H+ + ADP + 3-Methylglutaconyl-CoA  (cytosol)
   Genes: (NZ_CP032707_1_148734_146752 or NZ_CP032707_1_2080777_2082759 or NZ_CP032707_1_2992632_2993960) and (NZ_CP032707_1_150267_148747 or NZ_CP032707_1_2078065_2079654)
   KEGG R04138; MetaNetX MNXR101411

9. (S)-3-Hydroxy-3-methylglutaryl-CoA hydro-lyase (trans-3-methylglutaconyl-CoA-forming), EC 4.2.1.18
   HMG-CoA <=> H2O + 3-Methylglutaconyl-CoA  (cytosol)
   Genes: NZ_CP032707_1_2079846_2080610
   KEGG R02085; MetaNetX MNXR107307

10. (S)-3-hydroxy-3-methylglutaryl-CoA acetoacetate-lyase (acetyl-CoA-forming), EC 4.1.3.4
   HMG-CoA => Acetyl-CoA + Acetoacetate  (cytosol)
   Genes: NZ_CP032707_1_654445_655329
   KEGG R01360; MetaNetX MNXR106950

11. 3-hydroxy-3-(4-methylpent-3-en-1-yl)glutaryl-CoA acetate-lyase (7-methyl-3-oxooct-6-enoyl-CoA-forming), EC 4.1.3.4
   3-Hydroxy-3-(4-methylpent-3-en-1-yl)glutaryl-CoA <=> Acetate + 7-Methyl-3-oxo-6-octenoyl-CoA  (cytosol)
   Genes: NZ_CP032707_1_654445_655329
   KEGG R08090; MetaNetX MNXR111669